# Nitrotoluene degradation - Escherichia coli O104:H4 2009EL-2071 (EAEC)
KEGG pathway eso00633
Organism: Escherichia coli O104:H4 2009EL-2071 (EAEC) (Prokaryotes > Bacteria > Enterobacteria > Escherichia)
The steps and any description are KEGG's general ones. This genome's genes are matched to them by orthology.
Class: Metabolism > Xenobiotics biodegradation and metabolism

## Reactions
* Trinitrotoluene => 4-Hydroxylamino-2,6-dinitrotoluene. Trinitrotoluene + 2 NADPH + 2 H+ <=> 4-Hydroxylamino-2,6-dinitrotoluene + 2 NADP+ + H2O (R08014, EC 1.-.-.-). Catalysed by nitroreductase: O3O_08200; nitroreductase / dihydropteridine reductase: O3O_06570; N-ethylmaleimide reductase: O3O_13655.
* 2,4-Diamino-6-nitrotoluene <=> 2,4-Diamino-6-hydroxylaminotoluene (R08034, EC 1.12.99.6). Catalysed by hydrogenase large subunit: O3O_21705, O3O_08815; hydrogenase small subunit: O3O_21720, O3O_08810.
* Trinitrotoluene => 4-Hydroxylamino-2,6-dinitrotoluene. Trinitrotoluene + 2 NADH + 2 H+ <=> 4-Hydroxylamino-2,6-dinitrotoluene + 2 NAD+ + H2O (R08017, EC 1.-.-.-). Catalysed by nitroreductase: O3O_08200; nitroreductase / dihydropteridine reductase: O3O_06570; N-ethylmaleimide reductase: O3O_13655.
* Trinitrotoluene => 2-Hydroxylamino-4,6-dinitrotoluene. Trinitrotoluene + 2 NADH + 2 H+ <=> 2-Hydroxylamino-4,6-dinitrotoluene + 2 NAD+ + H2O (R08042, EC 1.-.-.-). Catalysed by nitroreductase: O3O_08200; nitroreductase / dihydropteridine reductase: O3O_06570; N-ethylmaleimide reductase: O3O_13655.
